Cell wall biosynthesis in Escherichia coli DEC7D
Subsystem of AGORA2 Escherichia coli DEC7D, a genome-scale metabolic model of Escherichia coli DEC7D, version 2.01. It holds 39 reactions and 36 genes.

- CMP + 2 H+ + Plasmenylethanolamine <-> 1-Alkenyl-2-acylglycerol + CDP-ethanolamine(1-) in the cytosol. R07384, encoded by WP_000964131.1 or BC04_RS23045.
- Ethanolamine -> Acetaldehyde + Ammonium in the cytosol. Ethanolamine ammonia-lyase (EC 4.3.1.7), encoded by BC04_RS11235 or (BC04_RS11240 or WP_000372364.1) or (BC04_RS17945 or WP_000423742.1).
- Ethanolamine + phosphate -> (2-Aminoethyl)phosphonate + Hydrogen peroxide in the cytosol. Ethanolamine phosphorylase (EC 4.99.1.-), encoded by BC04_RS05850.
- Acetyl-CoA + D-Glucosamine 1-phosphate -> N-Acetyl-D-glucosamine 1-phosphate + CoA + H+ in the cytosol. glucosamine-1-phosphate N-acetyltransferase (EC 2.3.1.157), encoded by 868168.3.4482_5_4.peg.
- ATP + Ammonium + Undecaprenyl-diphospho-N-acetylmuramoyl-(N-acetylglucosamine)-L-alanyl-D-glutamyl-L-lysyl-D-alanyl-D-alanine -> ADP + H+ + phosphate + Undecaprenyl-diphospho-N-acetylmuramoyl-(N-acetylglucosamine)-L-alanyl-D-glutaminyl-L-lysyl-D-alanyl-D-alanine in the cytosol. glutamine synthetase (uaaAgld) (EC 6.3.1.2), encoded by BC04_RS03000.
- 3-hydroxyadipyl-CoA + NAD+ -> 2 H+ + NADH + 3-Oxoadipyl-CoA in the cytosol. 3-hydroxybutyryl-CoA dehydrogenase (EC 1.1.1.157), no gene assigned.
- Glycerol 3-phosphate + fa6coa,Iso-C16:0 CoA Isohexadecanoyl-CoA <-> 1-hexadecanoyl-sn-glycerol 3-phosphate + CoA in the cytosol. Hexadecanoyl(palmitoyl)-glycerol-3-phosphate O-acyltransferase, encoded by (WP_001272796.1 or BC04_RS02045) or (BC04_RS07355 and BC04_RS18155).
- D-Glucosamine 1-phosphate <-> D-Glucosamine 6-phosphate in the cytosol. phosphoglucosamine mutase (EC 5.4.2.10), encoded by 868168.3.3843_3.peg.
- Glycerol 3-phosphate + Stearoyl-CoA (n-C18:0CoA) -> 1-octadecanoyl-sn-glycerol 3-phosphate + CoA in the cytosol. Stearoyl-glycerol-3-phosphate O-acyltransferase, encoded by (WP_001272796.1 or BC04_RS02045) or (BC04_RS07355 and BC04_RS18155).
- Glycerol 3-phosphate + Tetradecanoyl-CoA (n-C14:0CoA) <-> 1-tetradecanoyl-sn-glycerol 3-phosphate + CoA in the cytosol. Tetradecanoyl-CoA(myristoyl)-glycerol-3-phosphate O-acyltransferase, encoded by (WP_001272796.1 or BC04_RS02045) or (BC04_RS07355 and BC04_RS18155).
- dTDP-4-dehydro-6-deoxy-alpha-D-glucose(2-) + L-glutamate -> 2-Oxoglutarate + dTDP-4-amino-4,6-dideoxy-D-galactose in the cytosol. dTDP-4-amino-4,6-dideoxy-D-glucose transaminase (EC 2.6.1.59), encoded by BC04_RS03395.
- Acetyl-CoA + dTDP-4-amino-4,6-dideoxy-D-galactose -> CoA + dTDP-4-acetamido-4,6-dideoxy-D-galactose + H+ in the cytosol. dTDP-4-amino-4,6-dideoxy-D-glucose acetyltransferase (EC 2.3.1.210), encoded by BC04_RS03400.
- dTDP-4-dehydro-6-deoxy-alpha-D-glucose(2-) -> dTDP-4-dehydro-6-deoxy-L-mannose(2-) in the cytosol. DTDP-4-Dehydrorhamnose 3, 5-Epimerase (EC 5.1.3.13), no gene assigned.
- Myristoyllipoteichoic acid (n=24), linked, unsubstituted + 24 UDP-N-acetyl-alpha-D-glucosamine(2-) <-> 24 H+ + Myristoyllipoteichoic acid (n=24), linked, N-acetyl-D-glucosamine + 24 UDP in the cytosol. myristoyl-lipoteichoic acid synthesis (n=24), linked, N-acetylglucosamine substituted (EC 2.7.8.-), encoded by BC04_RS03430.
- Palmitoyllipoteichoic acid (n=24), linked, unsubstituted + 24 UDP-N-acetyl-alpha-D-glucosamine(2-) <-> 24 H+ + Palmitoyllipoteichoic acid (n=24), linked, N-acetyl-D-glucosamine + 24 UDP in the cytosol. palmitoyl-lipoteichoic acid synthesis (n=24), linked, N-acetylglucosamine substituted (EC 2.7.8.-), encoded by BC04_RS03430.
- Stearoyllipoteichoic acid (n=24), linked, unsubstituted + 24 UDP-N-acetyl-alpha-D-glucosamine(2-) <-> 24 H+ + Stearoyllipoteichoic acid (n=24), linked, N-acetyl-D-glucosamine + 24 UDP in the cytosol. stearoyl-lipoteichoic acid synthesis (n=24), linked, N-acetylglucosamine substituted (EC 2.7.8.-), encoded by BC04_RS03430.
- Anteisopentadecanoyllipoteichoic acid (n=24), linked, unsubstituted + 24 UDP-N-acetyl-alpha-D-glucosamine(2-) <-> Anteisopentadecanoyllipoteichoic acid (n=24), linked, N-acetyl-D-glucosamine + 24 H+ + 24 UDP in the cytosol. anteisopentadecanoyl-lipoteichoic acid synthesis (n=24), linked, N-acetylglucosamine substituted (EC 2.7.8.-), encoded by BC04_RS03430.
- Anteisoheptadecanoyllipoteichoic acid (n=24), linked, unsubstituted + 24 UDP-N-acetyl-alpha-D-glucosamine(2-) <-> Anteisoheptadecanoyllipoteichoic acid (n=24), linked, N-acetyl-D-glucosamine + 24 H+ + 24 UDP in the cytosol. anteisoheptadecanoyl-lipoteichoic acid synthesis (n=24), linked, N-acetylglucosamine substituted (EC 2.7.8.-), encoded by BC04_RS03430.
- Isotetradecanoyllipoteichoic acid (n=24), linked, unsubstituted + 24 UDP-N-acetyl-alpha-D-glucosamine(2-) <-> 24 H+ + Isotetradecanoyllipoteichoic acid (n=24), linked, N-acetyl-D-glucosamine + 24 UDP in the cytosol. isotetradecanoyl-lipoteichoic acid synthesis (n=24), linked, N-acetylglucosamine substituted (EC 2.7.8.-), encoded by BC04_RS03430.
- Isopentadecanoyllipoteichoic acid (n=24), linked, unsubstituted + 24 UDP-N-acetyl-alpha-D-glucosamine(2-) <-> 24 H+ + Isopentadecanoyllipoteichoic acid (n=24), linked, N-acetyl-D-glucosamine + 24 UDP in the cytosol. isopentadecanoyl-lipoteichoic acid synthesis (n=24), linked, N-acetylglucosamine substituted (EC 2.7.8.-), encoded by BC04_RS03430.
- Isohexadecanoyllipoteichoic acid (n=24), linked, unsubstituted + 24 UDP-N-acetyl-alpha-D-glucosamine(2-) <-> 24 H+ + Isohexadecanoyllipoteichoic acid (n=24), linked, N-acetyl-D-glucosamine + 24 UDP in the cytosol. isohexadecanoyl-lipoteichoic acid synthesis (n=24), linked, N-acetylglucosamine substituted (EC 2.7.8.-), encoded by BC04_RS03430.
- Isoheptadecanoyllipoteichoic acid (n=24), linked, unsubstituted + 24 UDP-N-acetyl-alpha-D-glucosamine(2-) <-> 24 H+ + Isoheptadecanoyllipoteichoic acid (n=24), linked, N-acetyl-D-glucosamine + 24 UDP in the cytosol. isoheptadecanoyl-lipoteichoic acid synthesis (n=24), linked, N-acetylglucosamine substituted (EC 2.7.8.-), encoded by BC04_RS03430.
- H+ + NADPH + UDP-N-acetyl-3-O-(1-carboxyvinyl)-D-glucosamine -> NADP+ + UDP-N-acetylmuramate in the cytosol. UDP-N-acetylenolpyruvoylglucosamine reductase (EC 1.1.1.158), encoded by BC04_RS02455 or WP_001016666.1.
- L-alanine + ATP + UDP-N-acetylmuramate -> ADP + H+ + phosphate + UDP-N-acetylmuramoyl-L-alanine in the cytosol. UDP-N-acetylmuramoyl-L-alanine synthetase (EC 6.3.2.8), encoded by BC04_RS23025 or (WP_000044868.1 or WP_000919231.1).
- ATP + D-Glutamate + UDP-N-acetylmuramoyl-L-alanine -> ADP + H+ + phosphate + UDP-N-acetylmuramoyl-L-alanyl-D-glutamate in the cytosol. UDP-N-acetylmuramoyl-L-alanyl-D-glutamate synthetase (EC 6.3.2.9), encoded by BC04_RS23040.
- ATP + L-lysine + UDP-N-acetylmuramoyl-L-alanyl-D-glutamate <-> ADP + H+ + phosphate + UDP-N-acetylmuramoyl-L-alanyl-alpha-D-glutamyl-L-lysine in the cytosol. UDP-N-acetylmuramoyl-L-alanyl-D-glutamate:L-lysine ligase, encoded by WP_000192748.1 or BC04_RS08195.
- meso-2,6-Diaminoheptanedioate + ATP + UDP-N-acetylmuramoyl-L-alanyl-D-glutamate -> ADP + H+ + phosphate + UDP-N-acetylmuramoyl-L-alanyl-D-gamma-glutamyl-meso-2,6-diaminopimelate in the cytosol. UDP-N-acetylmuramoyl-L-alanyl-D-glutamyl-meso-2,6-diaminopimelate synthetase (EC 6.3.2.13), encoded by BC04_RS23055.
- D-Alanyl-D-alanine + ATP + UDP-N-acetylmuramoyl-L-alanyl-D-gamma-glutamyl-meso-2,6-diaminopimelate -> ADP + H+ + phosphate + UDP-N-acetylmuramoyl-L-alanyl-D-glutamyl-meso-2,6-diaminopimeloyl-D-alanyl-D-alanine in the cytosol. UDP-N-acetylmuramoyl-L-alanyl-D-glutamyl-meso-2,6-diaminopimeloyl-D-alanyl-D-alanine synthetase (EC 6.3.2.15), no gene assigned.
- Undecaprenyl phosphate + UDP-N-acetylmuramoyl-L-alanyl-D-glutamyl-meso-2,6-diaminopimeloyl-D-alanyl-D-alanine -> Undecaprenyl-diphospho-N-acetylmuramoyl-L-alanyl-D-glutamyl-meso-2,6-diaminopimeloyl-D-alanyl-D-alanine + UMP in the cytosol. phospho-N-acetylmuramoyl-pentapeptide-transferase (meso-2,6-diaminopimelate) (EC 2.7.8.13), encoded by BC04_RS23045 or WP_000964131.1.
- UDP-N-acetyl-alpha-D-glucosamine(2-) + Undecaprenyl-diphospho-N-acetylmuramoyl-L-alanyl-D-glutamyl-meso-2,6-diaminopimeloyl-D-alanyl-D-alanine -> H+ + Undecaprenyl-diphospho-N-acetylmuramoyl-(N-acetylglucosamine)-L-ala-D-glu-meso-2,6-diaminopimeloyl-D-ala-D-ala + UDP in the cytosol. UDP-N-acetylglucosamine-N-acetylmuramyl-(pentapeptide)pyrophosphoryl-undecaprenol N-acetylglucosamine transferase (EC 2.4.1.227), encoded by BC04_RS23030 or WP_000016559.1.
- ATP + Ammonium + Undecaprenyl-diphospho-N-acetylmuramoyl-(N-acetylglucosamine)-L-ala-D-glu-meso-2,6-diaminopimeloyl-D-ala-D-ala -> ADP + H+ + phosphate + Undecaprenyl-diphospho-N-acetylmuramoyl-(N-acetylglucosamine)-L-alanyl-D-glutaminyl-meso-2,6-diaminopimeloyl-D-alanyl-D-alanine in the cytosol. glutamine synthetase (uaagmda) (EC 6.3.1.2), encoded by BC04_RS03000.
- Peptidoglycan polymer (n-1 subunits) + H+ + Undecaprenyl-diphospho-N-acetylmuramoyl-(N-acetylglucosamine)-L-ala-D-glu-meso-2,6-diaminopimeloyl-D-ala-D-ala -> Peptidoglycan polymer (n subunits) + CO2 + Undecaprenyl diphosphate in the cytosol. Peptidoglycan subunit synthesis, encoded by BC04_RS22745 or BC04_RS05720.
- H2O + Undecaprenyl diphosphate -> H+ + phosphate + Undecaprenyl phosphate in the cytosol. undecaprenyl-diphosphatase (EC 3.6.1.27), encoded by WP_001281927.1 or WP_001324525.1 or BC04_RS07365.
- UDP-N-acetyl-alpha-D-glucosamine(2-) + Undecaprenyl phosphate -> UMP + Undecaprenyl diphospho N-acetyl-glucosamine in the cytosol. UDP-N-acetylglucosamine:undecaprenylphosphate N-acetylglucosamine -1-phosphate transferase (EC 2.7.8.33), encoded by BC04_RS03430.
- UDP-N-acetylmuramoyl-L-alanyl-gamma-D-glutamyl-L-lysyl-D-alanyl-D-alanine + Undecaprenyl phosphate -> Undecaprenyl-diphospho-N-acetylmuramoyl-L-alanyl-gamma-D-glutamyl-L-lysyl-D-alanyl-D-alanine + UMP in the cytosol. phospho-N-acetylmuramoyl-pentapeptide-transferase (gamma-glutamate) (EC 2.7.8.13), encoded by WP_000964131.1 or BC04_RS23045.
- Undecaprenyl-diphospho-N-acetylmuramoyl-L-alanyl-gamma-D-glutamyl-L-lysyl-D-alanyl-D-alanine + UDP-N-acetyl-alpha-D-glucosamine(2-) -> H+ + Undecaprenyl-diphospho-N-acetylmuramoyl-(N-acetylglucosamine)-L-alanyl-gamma-D-glutamyl-L-lysyl-D-alanyl-D-alanine + UDP in the cytosol. UDP-N-acetylglucosamine-N-acetylmuramyl-(pentapeptide)pyrophosphoryl-undecaprenol N-acetylglucosamine transferase (EC 2.4.1.227), encoded by BC04_RS23030 or WP_000016559.1.
- ATP + Ammonium + Undecaprenyl-diphospho-N-acetylmuramoyl-(N-acetylglucosamine)-L-alanyl-gamma-D-glutamyl-L-lysyl-D-alanyl-D-alanine -> ADP + H+ + phosphate + Undecaprenyl-diphospho-N-acetylmuramoyl-(N-acetylglucosamine)-L-alanyl-D-isoglutaminyl-L-lysyl-D-alanyl-D-alanine in the cytosol. glutamine synthetase (uaaGgla) (EC 6.3.1.2), encoded by BC04_RS03000.
- Farnesyl diphosphate + 8 Isopentenyl diphosphate -> 8 Diphosphate + Undecaprenyl diphosphate in the cytosol. Undecaprenyl diphosphate synthase (EC 2.5.1.31), encoded by BC04_RS22635.
- 2-Octaprenyl-6-methoxy-1,4-benzoquinone + S-Adenosyl-L-methionine -> 2-Octaprenyl-3-methyl-6-methoxy-1,4-benzoquinone + S-Adenosyl-L-homocysteine + H+ in the cytosol. URFGTT (EC 2.1.1.-), encoded by 868168.3.4605_13.peg.